Chlorocyclohexane and chlorobenzene degradation - Acidithiobacillus ferrooxidans ATCC 23270
KEGG pathway afr00361
Organism: Acidithiobacillus ferrooxidans ATCC 23270 (Prokaryotes > Bacteria > other Pseudomonadota > Acidithiobacillus)
The steps and any description are KEGG's general ones. This genome's genes are matched to them by orthology.
Class: Metabolism > Xenobiotics biodegradation and metabolism

## Reactions
* 2,5-Dichloro-carboxymethylenebut-2-en-4-olide => 2,5-Dichloro-4-oxohex-2-enedioate. 2,5-Dichloro-carboxymethylenebut-2-en-4-olide + H2O <=> 2,5-Dichloro-4-oxohex-2-enedioate (R06835, EC 3.1.1.45). Catalysed by carboxymethylenebutenolidase: AFE_2210.
* cis-2-Chloro-4-carboxymethylenebut-2-en-1,4-olide => 2-Chloromaleylacetate. cis-2-Chloro-4-carboxymethylenebut-2-en-1,4-olide + H2O <=> 2-Chloromaleylacetate (R05511, EC 3.1.1.45). Catalysed by carboxymethylenebutenolidase: AFE_2210.
* trans-4-Carboxymethylenebut-2-en-4-olide => 2-Maleylacetate. trans-4-Carboxymethylenebut-2-en-4-olide + H2O <=> 2-Maleylacetate (R06838, EC 3.1.1.45). Catalysed by carboxymethylenebutenolidase: AFE_2210.
* cis-4-Carboxymethylenebut-2-en-4-olide => 2-Maleylacetate. cis-4-Carboxymethylenebut-2-en-4-olide + H2O <=> 2-Maleylacetate (R03893, EC 3.1.1.45). Catalysed by carboxymethylenebutenolidase: AFE_2210.
* Protoanemonin => cis-Acetylacrylate. Protoanemonin + H2O <=> cis-Acetylacrylate (R05510, EC 3.1.1.45). Catalysed by carboxymethylenebutenolidase: AFE_2210.
* 2,3,5-Trichlorodienelactone => 2,3,5-Trichloromaleylacetate. 2,3,5-Trichlorodienelactone + H2O <=> 2,3,5-Trichloromaleylacetate (R09136, EC 3.1.1.45). Catalysed by carboxymethylenebutenolidase: AFE_2210.
